One subsystem of AGORA2 Escherichia coli 2 4168, a genome-scale metabolic model of Escherichia coli 2 4168, version 2.01: 31 reactions and 36 genes.

1. acyl-CoA dehydrogenase (Isobutiryl-CoA), EC 1.3.8.1
   2 isobutyryl-CoA(4-) + O2 -> 2 2-Methylprop-2-enoyl-CoA + 2 H2O  (cytosol)
   Genes: EC24168_RS04815

2. (2S)-alpha-Leucine 2,3-aminomutase
   L-leucine <-> (3R)-beta-Leucine  (cytosol)
   Genes: EC24168_RS16015

3. dihydroxy-acid dehydratase (2,3-dihydroxy-3-methylbutanoate), EC 4.2.1.9
   (R)-2,3-Dihydroxy-3-methylbutanoate -> 3-methyl-2-oxobutanoate + H2O  (cytosol)
   Genes: 869690.4.2796.peg

4. 3-methyl-2-oxobutanoate synthase, EC 2.3.3.13, 4.1.3.12
   3-Carboxy-3-hydroxy-4-methylpentanoate + CoA + H+ <-> 3-methyl-2-oxobutanoate + Acetyl-CoA + H2O  (cytosol)
   Genes: 869690.4.3456.peg

5. Valine Transaminase, EC 2.6.1.42, 2.6.1.6
   2-Oxoglutarate + L-valine <-> 3-methyl-2-oxobutanoate + L-glutamate  (cytosol)
   Genes: 869690.4.2795_18.peg

6. Valine-pyruvate aminotransferase, reversible, EC 2.6.1.66
   Pyruvate + L-valine <-> 3-methyl-2-oxobutanoate + L-alanine  (cytosol)
   Genes: 869690.4.2596.peg

7. Isoleucine Transaminase, EC 2.6.1.42
   2-Oxoglutarate + L-isoleucine <-> 3-methyl-2-oxopentanoate + L-glutamate  (cytosol)
   Genes: 869690.4.2795_18.peg

8. 2-oxoisovalerate dehydrogenase (acylating; 3-methyl-2-oxopentanoate), EC 1.2.1.25
   3-methyl-2-oxopentanoate + CoA + NAD+ -> 2-methylbutanoyl-CoA(4-) + CO2 + NADH  (cytosol)

9. (S)-2-methylbutanoyl-CoA:oxygen 2,3-oxidoreductase, EC 1.3.8.1
   2 2-methylbutanoyl-CoA(4-) + O2 -> 2 2-methylcrotonoyl-CoA(4-) + 2 H2O  (cytosol)
   Genes: EC24168_RS04815

10. Leucine Transaminase, EC 2.6.1.42, 2.6.1.6, 2.6.1.67
   2-Oxoglutarate + L-leucine <-> 4-methyl-2-oxopentanoate + L-glutamate  (cytosol)
   Genes: 869690.4.2795_18.peg

11. 2-oxoisovalerate dehydrogenase (acylating; 4-methyl-2-oxopentaoate), EC 1.2.1.25
   4-methyl-2-oxopentanoate + CoA + NAD+ <-> CO2 + Isovaleryl-CoA + NADH  (cytosol)

12. 3 hydroxyisobutyrate dehydrogenase, EC 1.1.1.31
   3-hydroxy-2-methylpropanoate + NAD+ -> 2-methyl-3-oxopropanoate + H+ + NADH  (cytosol)
   Genes: EC24168_RS08315 or EC24168_RS15640

13. (2R,3S)-3-methylmalate:NAD+ oxidoreductase
   D-erythro-3-Methylmalate + NAD+ -> 2-Oxobutanoate + CO2 + NADH  (cytosol)
   Genes: 869690.4.3455.peg

14. (S)-2-Aceto-2-hydroxybutanoate pyruvate-lyase (carboxylating), EC 2.2.1.6
   2-Oxobutanoate + Hydroxy ethyl Thiamin diphosphate <-> (S)-2-Aceto-2-hydroxybutanoate + Thiamine diphosphate  (cytosol)
   Genes: 869690.4.2704_7.peg or 869690.4.2705_6.peg or 869690.4.2793_6.peg or 869690.4.2794_7.peg or 869690.4.3460_6.peg or 869690.4.3461_7.peg

15. (S)-2-Aceto-2-hydroxybutanoate isomerase, EC 1.1.1.86, 5.4.99.3
   (S)-2-Aceto-2-hydroxybutanoate <-> (R)-3-Hydroxy-3-methyl-2-oxopentanoate  (cytosol)
   Genes: (WP_000024939.1 or EC24168_RS08655) or (WP_000024939.1 or EC24168_RS08655)

16. (R)-2,3-Dihydroxy-3-methylpentanoate:NADP+ oxidoreductase, EC 1.1.1.86
   (R)-2,3-Dihydroxy-3-methylpentanoate + NADP+ <-> (R)-3-Hydroxy-3-methyl-2-oxopentanoate + H+ + NADPH  (cytosol)
   Genes: (EC24168_RS08655 or WP_000024939.1) or (WP_000024939.1 or EC24168_RS08655)

17. ketol-acid reductoisomerase (2-Acetolactate), EC 1.1.1.86
   (S)-2-Aceto-2-hydroxybutanoate + H+ + NADPH <-> (R)-2,3-Dihydroxy-3-methylpentanoate + NADP+  (cytosol)
   Genes: 869690.4.2799.peg

18. Dihydroxy-acid dehydratase (2,3-dihydroxy-3-methylpentanoate), EC 4.2.1.9
   (R)-2,3-Dihydroxy-3-methylpentanoate -> 3-methyl-2-oxopentanoate + H2O  (cytosol)
   Genes: 869690.4.2796.peg

19. pyruvatethiamin diphosphate acetaldehydetransferase, EC 2.2.1.6
   H+ + Pyruvate + Thiamine diphosphate -> CO2 + Hydroxy ethyl Thiamin diphosphate  (cytosol)
   Genes: ((EC24168_RS09140 or EC24168_RS08685 or EC24168_RS05525) and (WP_001252744.1 or EC24168_RS09145 or EC24168_RS08680 or EC24168_RS05520)) or (WP_000003820.1 or EC24168_RS05360)

20. 2-Acetolactate pyruvate-lyase (carboxylating), EC 2.2.1.6
   (S)-2-Acetolactate + Thiamine diphosphate <-> Hydroxy ethyl Thiamin diphosphate + Pyruvate  (cytosol)
   Genes: 869690.4.2704_7.peg or 869690.4.2705_6.peg or 869690.4.2793_6.peg or 869690.4.2794_7.peg or 869690.4.3460_6.peg or 869690.4.3461_7.peg

21. Lipoamide synthase, EC 1.2.4.1
   S-Acetyldihydrolipoamide + Thiamine diphosphate -> Hydroxy ethyl Thiamin diphosphate + lipoamide  (cytosol)
   Genes: EC24168_RS05360 or WP_000003820.1

22. 3-isopropylmalate dehydrogenase (EC 1.1.1.85)
   3-Carboxy-2-hydroxy-4-methylpentanoate + NAD+ <-> 3-Carboxy-4-methyl-2-oxopentanoate + H+ + NADH  (cytosol)
   Genes: 869690.4.3455.peg

23. 2-Oxo-4-methyl-3-carboxypentanoate decarboxylation, EC 1.1.1.85
   3-Carboxy-4-methyl-2-oxopentanoate + H+ -> 4-methyl-2-oxopentanoate + CO2  (cytosol)

24. 3-isopropylmalate dehydratase, EC 4.2.1.33
   3-Carboxy-2-hydroxy-4-methylpentanoate <-> 2-Isopropylmaleate + H2O  (cytosol)
   Genes: 869690.4.3453_16.peg or 869690.4.3454_15.peg

25. 2-isopropylmalate hydratase, EC 4.2.1.33
   2-Isopropylmaleate + H2O <-> 3-Carboxy-3-hydroxy-4-methylpentanoate  (cytosol)
   Genes: 869690.4.3453_16.peg or 869690.4.3454_15.peg

26. ketol-acid reductoisomerase (2,3-dihydroxy-3-methylbutanoate), EC 1.1.1.86
   (R)-2,3-Dihydroxy-3-methylbutanoate + NADP+ <-> (S)-2-Acetolactate + H+ + NADPH  (cytosol)
   Genes: 869690.4.2799.peg

27. (S)-2-Acetolactate isomerase, EC 5.4.99.3, 1.1.1.86
   (S)-2-Acetolactate <-> 2-Oxo-3-hydroxyisovalerate  (cytosol)
   Genes: 869690.4.2799.peg

28. ketol-acid reductoisomerase (2,3-dihydroxy-3-methylbutanoate), EC 1.1.1.86
   (R)-2,3-Dihydroxy-3-methylbutanoate + NADP+ <-> 2-Oxo-3-hydroxyisovalerate + H+ + NADPH  (cytosol)
   Genes: 869690.4.2799.peg

29. 2-Methylacetyl-CoA thiolase, EC 2.3.1.16
   2-methylacetoacetyl-CoA(4-) + CoA -> Acetyl-CoA + Propanoyl-CoA  (cytosol)
   Genes: WP_000531952.1 or WP_000438726.1 or EC24168_RS16225 or EC24168_RS15635 or EC24168_RS08320

30. Methylmalonyl Coenzyme A Decarboxylase, EC 4.1.1.9
   H+ + (S)-methylmalonyl-CoA(5-) -> CO2 + Propanoyl-CoA  (cytosol)
   Genes: WP_000122080.1 or EC24168_RS12915

31. (2R,3S)-2-methylmalyl-CoA hydro-lyase (2-methylfumaryl-CoA-forming)
   L-erythro-3-Methylmalyl-CoA <-> H2O + H+ + Mesaconyl-CoA  (cytosol)
   Genes: EC24168_RS15640 or EC24168_RS08315

Subsystem: Valine, leucine, and isoleucine metabolism